# Metabolic pathways - Grus americana (Whooping crane) (part 6 of 10)
KEGG pathway game01100
Organism: Grus americana (Whooping crane) (Eukaryotes > Animals > Birds > other Neoaves)
Genes are placed on KEGG's reference pathway by orthology. The organism may not use every step.
Only part of this genome's gene assignments is listed here.

## Further reactions
  L-Fucose 1-phosphate <=> GDP-L-fucose. GTP + L-Fucose 1-phosphate <=> Diphosphate + GDP-L-fucose (R01951, EC 2.7.7.30). Catalysed by fucose-1-phosphate guanylyltransferase: FPGT (129209708).
  Hexadecanoic acid <=> Palmitoyl-CoA. ATP + Hexadecanoic acid + CoA <=> AMP + Palmitoyl-CoA + Diphosphate (R01280, EC 6.2.1.3). Catalysed by long-chain-fatty-acid---CoA ligase: ACSL1 (129205661), ACSL5 (129208847), ACSL3 (129209958), ACSL4 (129212019), ACSL6 (129212742); long-chain-fatty-acid---CoA ligase: ACSBG2 (129197277), ACSBG1 (129210506).
  Ubiquinone + NADH + H+ => Ubiquinol + NAD+. Ubiquinone + NADH + H+ + 4 H+ <=> Ubiquinol + NAD+ + 4 H+ (R11945, EC 7.1.1.2). Catalysed by NADH-ubiquinone oxidoreductase chain 1: ND1 (14840904); NADH-ubiquinone oxidoreductase chain 3: ND3 (14840898); NADH-ubiquinone oxidoreductase chain 4: ND4 (14840900); NADH-ubiquinone oxidoreductase chain 4L: ND4L (14840899); NADH-ubiquinone oxidoreductase chain 6: ND6 (14840903); NADH dehydrogenase (ubiquinone) Fe-S protein 1: NDUFS1 (129208199); NADH dehydrogenase (ubiquinone) Fe-S protein 2: NDUFS2 (129197550); NADH dehydrogenase (ubiquinone) Fe-S protein 3: 129200239, NDUFS3 (129207639); NADH dehydrogenase (ubiquinone) Fe-S protein 8: NDUFS8 (129207379); NADH dehydrogenase (ubiquinone) flavoprotein 1: NDUFV1 (129207360); NADH dehydrogenase (ubiquinone) flavoprotein 2: NDUFV2 (129202035).
  Ubiquinone + Succinate <=> Ubiquinol + Fumarate (R13223, EC 1.3.5.1). Catalysed by succinate dehydrogenase (ubiquinone) flavoprotein subunit: SDHA; succinate dehydrogenase (ubiquinone) iron-sulfur subunit: SDHB.
  D-Ribose 5-phosphate <=> 5-Phospho-alpha-D-ribose 1-diphosphate. ATP + D-Ribose 5-phosphate <=> AMP + 5-Phospho-alpha-D-ribose 1-diphosphate (R01049, EC 2.7.6.1). Catalysed by ribose-phosphate pyrophosphokinase: PRPS2 (129203199), PRPS1 (129211969).
  (Glc)3 (GlcNAc)2 (Man)9 (PP-Dol)1 + Protein asparagine <=> Dolichyl diphosphate + (Glc)3 (GlcNAc)2 (Man)9 (Asn)1. Protein asparagine + G00008 <=> Dolichyl diphosphate + G00009 (R05976, EC 2.4.99.18). Catalysed by dolichyl-diphosphooligosaccharide---protein glycosyltransferase subunit 4: OST4 (129204322); dolichyl-diphosphooligosaccharide---protein glycosyltransferase: STT3A (129196177), STT3B (129202588); dolichyl-diphosphooligosaccharide---protein glycosyltransferase subunit 1 (ribophorin I): RPN1 (129211340); dolichyl-diphosphooligosaccharide---protein glycosyltransferase subunit 2 (ribophorin II): RPN2 (129214045); dolichyl-diphosphooligosaccharide---protein glycosyltransferase subunit DAD1/OST2: DAD1 (129195359); dolichyl-diphosphooligosaccharide---protein glycosyltransferase subunit DDOST/WBP1: DDOST (129215948).
  ADP + Orthophosphate <=> ATP + H2O. ATP + H2O <=> ADP + Orthophosphate (R00086, EC 3.6.1.15, 3.6.1.5). Catalysed by apyrase: ENTPD3 (129202287), ENTPD1 (129208853), ENTPD8 (129215402), 129215403; nucleoside-triphosphatase: NTPCR (129204074).
  Malonyl-[acyl-carrier protein] + Hexadecanoyl-[acp] <=> 3-Oxostearoyl-[acp]. Hexadecanoyl-[acp] + Malonyl-[acyl-carrier protein] <=> 3-Oxostearoyl-[acp] + Acyl-carrier protein + CO2 (R07762, EC 2.3.1.179, 2.3.1.199). Catalysed by 3-oxoacyl-[acyl-carrier-protein] synthase II: OXSM; elongation of very long chain fatty acids protein 6: ELOVL6 (129205739).
  Tetradecanoyl-[acp] <=> Tetradecanoic acid. Tetradecanoyl-[acp] + H2O <=> Acyl-carrier protein + Tetradecanoic acid (R08159, EC 3.1.2.14). Catalysed by fatty acid synthase, animal type: FASN.
  Hexadecanoyl-[acp] <=> Hexadecanoic acid. Hexadecanoyl-[acp] + H2O <=> Acyl-carrier protein + Hexadecanoic acid (R01706, EC 2.3.1.85). Catalysed by fatty acid synthase, animal type: FASN.
  Hexadecanoic acid <=> Palmitoyl-CoA. Palmitoyl-CoA + H2O <=> CoA + Hexadecanoic acid (R01274, EC 3.1.2.2, 3.1.2.22). Catalysed by acyl-coenzyme A thioesterase 1/2/4: 129206924; palmitoyl-protein thioesterase: PPT1 (129195778); acyl-coenzyme A thioesterase 7: ACOT7 (129215969).
  Links Retinyl palmitate and Hexadecanoic acid + Retinol. Retinyl palmitate + H2O <=> Retinol + Hexadecanoic acid (R02368, EC 3.1.1.-). Catalysed by patatin-like phospholipase domain-containing protein 4: PNPLA4 (129201778).
  Retinol <=> Retinal. Retinol + NAD+ <=> Retinal + NADH + H+ (R02124, EC 1.1.1.1, 1.1.1.105). Catalysed by S-(hydroxymethyl)glutathione dehydrogenase / alcohol dehydrogenase: 129205768; dehydrogenase/reductase SDR family member 7C: DHRS7C (129214707).
  Retinal <=> beta-Carotene. beta-Carotene + Oxygen <=> 2 Retinal (R00032, EC 1.13.11.63). Catalysed by beta-carotene 15,15'-dioxygenase: BCO1 (129212415).
  Retinal <=> Retinoate. Retinal + NAD+ + H2O <=> Retinoate + NADH + H+ (R02123, EC 1.2.1.36). Catalysed by retinal dehydrogenase: ALDH1A1 (129199296), ALDH1A3 (129210555), ALDH1A2 (129210576).
  Retinoate <=> all-trans-4-Hydroxyretinoic acid. Retinoate + [Reduced NADPH---hemoprotein reductase] + Oxygen <=> all-trans-4-Hydroxyretinoic acid + [Oxidized NADPH---hemoprotein reductase] + H2O (R08392, EC 1.14.14.-). Catalysed by cytochrome P450 family 26 subfamily A: 129208750; cytochrome P450 family 26 subfamily B: 129205895; cytochrome P450 family 26 subfamily C: 129208770.
  Retinal <=> Retinoate. Retinal + Oxygen + H2O <=> Retinoate + Hydrogen peroxide (R02125, EC 1.2.3.1). Catalysed by aldehyde oxidase: 129207996.
  Links Retinyl ester and 11-cis-Retinol. Retinyl ester + H2O <=> 11-cis-Retinol + Fatty acid (R08388, EC 3.1.1.64). Catalysed by retinoid isomerohydrolase / lutein isomerase: RPE65 (129209530).
  11-cis-Retinol <=> 11-cis-Retinyl palmitate. Palmitoylphosphatidylcholine + 11-cis-Retinol <=> 11-cis-Retinyl palmitate + 2-Acyl-sn-glycero-3-phosphocholine (R08389, EC 2.3.1.135). Catalysed by phosphatidylcholine-retinol O-acyltransferase: LRAT (129205876).
  Retinol <=> Retinal. Retinol + NADP+ <=> Retinal + NADPH + H+ (R08379, EC 1.1.1.300, 1.1.1.-). Catalysed by short-chain dehydrogenase/reductase 3: DHRS3 (129215841); retinol dehydrogenase 10: RDH10 (129202534).
  Links Retinol and Retinyl ester. Phosphatidylcholine + Retinol <=> 2-Acyl-sn-glycero-3-phosphocholine + Retinyl ester (R08387, EC 2.3.1.135). Catalysed by phosphatidylcholine-retinol O-acyltransferase: LRAT.
  CoA <=> Acyl-carrier protein. CoA + Apo-[acyl-carrier protein] <=> Adenosine 3',5'-bisphosphate + Acyl-carrier protein (R01625, EC 2.7.8.-). Catalysed by 4'-phosphopantetheinyl transferase: AASDHPPT (129212484).
  Pantetheine 4'-phosphate <=> Dephospho-CoA. Dephospho-CoA + H2O <=> Pantetheine 4'-phosphate + AMP (R03036, EC 3.6.1.9). Catalysed by ectonucleotide pyrophosphatase/phosphodiesterase family member 1/3: ENPP1 (129204045), ENPP3 (129204046).
  Acetyl-CoA <=> Malonyl-CoA. Malonyl-CoA <=> Acetyl-CoA + CO2 (R00233, EC 4.1.1.9). Catalysed by malonyl-CoA decarboxylase: MLYCD (129212289).
  Malonyl-CoA <=> Very-long-chain 3-oxoacyl-CoA. Very-long-chain acyl-CoA + Malonyl-CoA <=> Very-long-chain 3-oxoacyl-CoA + CO2 + CoA (R10825, EC 2.3.1.199). Catalysed by elongation of very long chain fatty acids protein 6: ELOVL6; elongation of very long chain fatty acids protein 5: ELOVL5 (129204392); elongation of very long chain fatty acids protein 4: ELOVL4 (129204090), 129213245; elongation of very long chain fatty acids protein 7: ELOVL7 (129199516).
  Acetoacetyl-CoA <=> Acetoacetate. Succinyl-CoA + Acetoacetate <=> Succinate + Acetoacetyl-CoA (R00410, EC 2.8.3.5). Catalysed by 3-oxoacid CoA-transferase: OXCT1 (129199624).
  Acetoacetyl-CoA <=> Acetoacetate. ATP + Acetoacetate + CoA <=> AMP + Diphosphate + Acetoacetyl-CoA (R01357, EC 6.2.1.16). Catalysed by acetoacetyl-CoA synthetase: AACS (129213828).
  Cholesterol <=> Cholesterol sulfate. Cholesterol + Sulfate <=> Cholesterol sulfate + H2O (R08941, EC 3.1.6.2). Catalysed by steryl-sulfatase: STS (129201777).
  Cholesterol <=> Cholesterol sulfate. Cholesterol + 3'-Phosphoadenylyl sulfate <=> Cholesterol sulfate + Adenosine 3',5'-bisphosphate (R08977, EC 2.8.2.2). Catalysed by alcohol sulfotransferase: 129198821.
  Cholesterol <=> 7-Dehydrocholesterol. Cholesterol + Oxygen + NADH + H+ <=> 7-Dehydrocholesterol + NAD+ + 2 H2O (R11007, EC 1.14.19.21). Catalysed by cholesterol 7-desaturase: 129215669.
  Cholesterol <=> 7-Dehydrocholesterol. Cholesterol + Oxygen + NADPH + H+ <=> 7-Dehydrocholesterol + NADP+ + 2 H2O (R11008, EC 1.14.19.21). Catalysed by cholesterol 7-desaturase: 129215669.
  3alpha,7alpha-Dihydroxy-5beta-cholestane <=> 3alpha,7alpha,12alpha-Trihydroxy-5beta-cholestane. 3alpha,7alpha-Dihydroxy-5beta-cholestane + [Reduced NADPH---hemoprotein reductase] + Oxygen <=> 3alpha,7alpha,12alpha-Trihydroxy-5beta-cholestane + [Oxidized NADPH---hemoprotein reductase] + H2O (R07204, EC 1.14.14.139). Catalysed by sterol 12-alpha-hydroxylase: 129202904.
  Episterol <=> 5,7,24(28)-Ergostatrienol. Episterol + 2 Ferrocytochrome b5 + Oxygen + 2 H+ <=> 5,7,24(28)-Ergostatrienol + 2 Ferricytochrome b5 + 2 H2O (R07505). Catalysed by Delta7-sterol 5-desaturase: SC5D.
  24-Methylenecholesterol <=> 24-epi-Campesterol. 24-Methylenecholesterol + NADPH + H+ <=> 24-epi-Campesterol + NADP+ (R11096, EC 1.3.1.-). Catalysed by Delta24-sterol reductase: DHCR24.
  beta-Alanine <=> beta-Alanyl-L-lysine. ATP + L-Lysine + beta-Alanine <=> ADP + Orthophosphate + beta-Alanyl-L-lysine (R00910, EC 6.3.2.11). Catalysed by carnosine synthase: CARNS1 (129207644).
  beta-Alanine <=> Carnosine. ATP + L-Histidine + beta-Alanine <=> ADP + Orthophosphate + Carnosine (R01164, EC 6.3.2.11). Catalysed by carnosine synthase: CARNS1.
  Carnosine <=> beta-Alanyl-N(pi)-methyl-L-histidine. S-Adenosyl-L-methionine + Carnosine <=> S-Adenosyl-L-homocysteine + beta-Alanyl-N(pi)-methyl-L-histidine (R02144, EC 2.1.1.22). Catalysed by carnosine N-methyltransferase: CARNMT1 (129199104).
  beta-Alanine <=> Carnosine. Carnosine + H2O <=> beta-Alanine + L-Histidine (R01166, EC 3.4.13.18, 3.4.13.20). Catalysed by beta-Ala-His dipeptidase: CNDP1 (129203582); cytosolic nonspecific dipeptidase: CNDP2 (129203237).
  beta-Alanine + N(pi)-Methyl-L-histidine <=> beta-Alanyl-N(pi)-methyl-L-histidine. ATP + N(pi)-Methyl-L-histidine + beta-Alanine <=> ADP + Orthophosphate + beta-Alanyl-N(pi)-methyl-L-histidine (R03286, EC 6.3.2.11). Catalysed by carnosine synthase: CARNS1.
  beta-Alanine + N(pi)-Methyl-L-histidine <=> beta-Alanyl-N(pi)-methyl-L-histidine. beta-Alanyl-N(pi)-methyl-L-histidine + H2O <=> beta-Alanine + N(pi)-Methyl-L-histidine (R03288, EC 3.4.13.20). Catalysed by beta-Ala-His dipeptidase: CNDP1.
  3-Oxopropanoate <=> beta-Alanine. beta-Alanine + 2-Oxoglutarate <=> 3-Oxopropanoate + L-Glutamate (R00908, EC 2.6.1.19). Catalysed by 4-aminobutyrate aminotransferase / (S)-3-amino-2-methylpropionate transaminase: ABAT.
  Propanoyl-CoA <=> (S)-Methylmalonyl-CoA. (S)-Methylmalonyl-CoA <=> Propanoyl-CoA + CO2 (R00923, EC 4.1.1.-). Catalysed by ethylmalonyl-CoA/methylmalonyl-CoA decarboxylase: ECHDC1 (129203958).
  Methylmalonate <=> (R)-Methylmalonyl-CoA. Methylmalonate + CoA + ATP <=> (R)-Methylmalonyl-CoA + AMP + Diphosphate (R03383, EC 6.2.1.-). Catalysed by malonyl-CoA/methylmalonyl-CoA synthetase: ACSF3 (129212170).
  Propanoyl-CoA <=> 2-Methylacetoacetyl-CoA. Propanoyl-CoA + Acetyl-CoA <=> CoA + 2-Methylacetoacetyl-CoA (R00927, EC 2.3.1.16). Catalysed by acetyl-CoA acyltransferase 2: ACAA2; acetyl-CoA acyltransferase: HADHB; acetyl-CoA acyltransferase 1: ACAA1.
  L-Glutamate <=> L-Glutamine. L-Glutamine + H2O <=> L-Glutamate + Ammonia (R00256, EC 3.5.1.2, 6.3.5.5). Catalysed by glutaminase: GLS (129207862); carbamoyl-phosphate synthase / aspartate carbamoyltransferase / dihydroorotase: CAD.
  2-Oxoglutaramate <=> 2-Oxoglutarate. 2-Oxoglutaramate + H2O <=> 2-Oxoglutarate + Ammonia (R00269, EC 3.5.1.3). Catalysed by omega-amidase: NIT2 (129207341).
  2-Oxoglutarate <=> L-Glutamate. L-Glutamate + NAD+ + H2O <=> 2-Oxoglutarate + Ammonia + NADH + H+ (R00243, EC 1.4.1.3). Catalysed by glutamate dehydrogenase (NAD(P)+): GLUD1.
  Glycine + 2-Oxoglutarate <=> Glyoxylate + L-Glutamate. Glycine + H2O + Oxygen <=> Glyoxylate + Ammonia + Hydrogen peroxide (R00366, EC 1.4.3.3). Catalysed by D-amino-acid oxidase: DAO (129213579).
  Glyoxylate <=> Glycolate. Glycolate + NADP+ <=> Glyoxylate + NADPH + H+ (R00465, EC 1.1.1.79). Catalysed by glyoxylate/hydroxypyruvate reductase: GRHPR.
  Glyoxylate <=> (4R)-4-Hydroxy-2-oxoglutarate. (4R)-4-Hydroxy-2-oxoglutarate <=> Pyruvate + Glyoxylate (R00471, EC 4.1.3.16). Catalysed by 4-hydroxy-2-oxoglutarate aldolase: HOGA1 (129208621).
  (4R)-4-Hydroxy-2-oxoglutarate <=> L-erythro-4-Hydroxyglutamate. L-erythro-4-Hydroxyglutamate + 2-Oxoglutarate <=> (4R)-4-Hydroxy-2-oxoglutarate + L-Glutamate (R05052, EC 2.6.1.1). Catalysed by aspartate aminotransferase, cytoplasmic: GOT1; aspartate aminotransferase, mitochondrial: GOT2.
  L-Serine + Glyoxylate <=> Glycine + Hydroxypyruvate. L-Serine + Pyruvate <=> Hydroxypyruvate + L-Alanine (R00585, EC 2.6.1.51). Catalysed by alanine-glyoxylate transaminase / serine-glyoxylate transaminase / serine-pyruvate transaminase: AGXT.
  Pyridoxine <=> Pyridoxine phosphate. ATP + Pyridoxine <=> ADP + Pyridoxine phosphate (R01909, EC 2.7.1.35). Catalysed by pyridoxine kinase: PDXK (129203713).
  Pyridoxine <=> Pyridoxine phosphate. Pyridoxine + Orthophosphate <=> Pyridoxine phosphate + H2O (R01911, EC 3.1.3.74). Catalysed by pyridoxal phosphatase: PDXP (129201718); pyridoxal phosphate phosphatase PHOSPHO2: PHOSPHO2 (129208188).
  Hydroxypyruvate <=> 2-Hydroxy-3-oxopropanoate (R01394, EC 5.3.1.22). Catalysed by hydroxypyruvate isomerase: HYI (129209260).
  Glycine <=> L-2-Amino-3-oxobutanoic acid. Acetyl-CoA + Glycine <=> CoA + L-2-Amino-3-oxobutanoic acid (R00371, EC 2.3.1.29). Catalysed by glycine C-acetyltransferase: GCAT (129201439).
  L-Threonine <=> L-2-Amino-3-oxobutanoic acid. L-Threonine + NAD+ <=> L-2-Amino-3-oxobutanoic acid + NADH + H+ (R01465, EC 1.1.1.103). Catalysed by threonine 3-dehydrogenase: 129204282.
  L-Aspartate <=> N-Acetyl-L-aspartate. Acetyl-CoA + L-Aspartate <=> CoA + N-Acetyl-L-aspartate (R00487, EC 2.3.1.17). Catalysed by aspartate N-acetyltransferase: ASPNAT (129206232).
  L-Aspartate <=> N-Acetyl-L-aspartate. N-Acetyl-L-aspartate + H2O <=> Acetate + L-Aspartate (R00488, EC 3.5.1.15). Catalysed by aspartoacylase: 129214984, ASPA (129215064).
  D-Aspartate <=> Oxaloacetate. D-Aspartate + H2O + Oxygen <=> Oxaloacetate + Ammonia + Hydrogen peroxide (R00359, EC 1.4.3.1). Catalysed by D-aspartate oxidase: DDO (129204475).
  Acetate <=> Acetyl-CoA. Acetyl-CoA + H2O <=> CoA + Acetate (R00227, EC 3.1.2.1). Catalysed by acetyl-CoA hydrolase: ACOT12 (129199491).
  Acetate <=> Acetyl adenylate. ATP + Acetate <=> Diphosphate + Acetyl adenylate (R00316, EC 6.2.1.1). Catalysed by acetyl-CoA synthetase: ACSS1, 129206838, ACSS2.
  Acetyl adenylate <=> Acetyl-CoA. Acetyl adenylate + CoA <=> AMP + Acetyl-CoA (R00236, EC 6.2.1.1). Catalysed by acetyl-CoA synthetase: ACSS1, 129206838, ACSS2.
  Acetaldehyde <=> Acetate. Acetaldehyde + NAD+ + H2O <=> Acetate + NADH + H+ (R00710, EC 1.2.1.3). Catalysed by aldehyde dehydrogenase family 9 member A1: ALDH9A1; aldehyde dehydrogenase family 7 member A1: ALDH7A1.
  Acetyl phosphate <=> Acetate. Acetyl phosphate + H2O <=> Acetate + Orthophosphate (R00317, EC 3.6.1.7). Catalysed by acylphosphatase: ACYP1 (129206809).
  Pyruvate <=> Acetyl-CoA. Pyruvate + CoA + NAD+ <=> Acetyl-CoA + CO2 + NADH + H+ (R00209, EC 1.2.1.104). Catalysed by pyruvate dehydrogenase E1 component subunit alpha: PDHA1 (129211371); pyruvate dehydrogenase E1 component subunit beta: PDHB (129211316); dihydrolipoyl dehydrogenase: DLD; pyruvate dehydrogenase E2 component (dihydrolipoyllysine-residue acetyltransferase): DLAT (129196144).
  Pyruvate <=> (S)-Lactate. (S)-Lactate + NAD+ <=> Pyruvate + NADH + H+ (R00703, EC 1.1.1.27). Catalysed by L-lactate dehydrogenase: LDHA (129207111), LDHB (129214993).
  Pyruvate <=> L-Cysteine. L-Cysteine + H2O <=> Hydrogen sulfide + Pyruvate + Ammonia (R00782, EC 4.4.1.13). Catalysed by kynurenine---oxoglutarate transaminase / cysteine-S-conjugate beta-lyase / glutamine---phenylpyruvate transaminase: KYAT3, KYAT1.
  L-Cystine <=> Thiocysteine. L-Cystine + H2O <=> Pyruvate + Ammonia + Thiocysteine (R02408, EC 4.4.1.13). Catalysed by kynurenine---oxoglutarate transaminase / cysteine-S-conjugate beta-lyase / glutamine---phenylpyruvate transaminase: KYAT3, KYAT1.
  L-Cysteate <=> 3-Sulfopyruvate. L-Cysteate + 2-Oxoglutarate <=> 3-Sulfopyruvate + L-Glutamate (R02433, EC 2.6.1.1). Catalysed by aspartate aminotransferase, cytoplasmic: GOT1; aspartate aminotransferase, mitochondrial: GOT2.
  Pyruvate <=> Mercaptopyruvate. Mercaptopyruvate + Thioredoxin <=> Hydrogen sulfide + Pyruvate + Thioredoxin disulfide (R03105, EC 2.8.1.2). Catalysed by thiosulfate/3-mercaptopyruvate sulfurtransferase: MPST (129201527), 129201528.
  Mercaptopyruvate <=> L-Cysteine. L-Cysteine + 2-Oxoglutarate <=> Mercaptopyruvate + L-Glutamate (R00895, EC 2.6.1.3). Catalysed by cysteine transaminase: CISD1 (129208881).
  3-Sulfinylpyruvate <=> 3-Sulfino-L-alanine. 3-Sulfino-L-alanine + 2-Oxoglutarate <=> 3-Sulfinylpyruvate + L-Glutamate (R02619, EC 2.6.1.1). Catalysed by aspartate aminotransferase, cytoplasmic: GOT1; aspartate aminotransferase, mitochondrial: GOT2.
  3-Sulfino-L-alanine <=> L-Cysteine. L-Cysteine + Oxygen <=> 3-Sulfino-L-alanine (R00893, EC 1.13.11.20). Catalysed by cysteine dioxygenase: CDO1 (129199722).
  L-Cysteine + [Enzyme]-cysteine <=> [Enzyme]-S-sulfanylcysteine. [Enzyme]-cysteine + L-Cysteine <=> [Enzyme]-S-sulfanylcysteine + L-Alanine (R07460, EC 2.8.1.7). Catalysed by cysteine desulfurase: NFS1 (129214456).
  3-Sulfino-L-alanine <=> Hypotaurine. 3-Sulfino-L-alanine <=> Hypotaurine + CO2 (R02466, EC 4.1.1.15). Catalysed by glutamate decarboxylase: GAD2, GAD1.
  Taurine <=> L-Cysteate. L-Cysteate <=> Taurine + CO2 (R01682, EC 4.1.1.15). Catalysed by glutamate decarboxylase: GAD2, GAD1.
  Mercaptopyruvate <=> L-Cysteine. L-Cysteine + 2-Oxoglutarate <=> Mercaptopyruvate + Glutamate (R00896, EC 2.6.1.1). Catalysed by aspartate aminotransferase, cytoplasmic: GOT1; aspartate aminotransferase, mitochondrial: GOT2.
  Phosphoenolpyruvate <=> Pyruvate. Nucleoside triphosphate + Pyruvate <=> NDP + Phosphoenolpyruvate (R02320, EC 2.7.1.40). Catalysed by pyruvate kinase: PKM.
  Oxaloacetate <=> L-Aspartate. L-Aspartate + H2O + Oxygen <=> Oxaloacetate + Ammonia + Hydrogen peroxide (R00357, EC 1.4.3.2). Catalysed by L-amino-acid oxidase: IL4I1.
  2-Oxoglutarate <=> Succinyl-CoA. 2-Oxoglutarate + CoA + NAD+ <=> Succinyl-CoA + CO2 + NADH + H+ (R08549, EC 1.2.1.105). Catalysed by 2-oxoglutarate dehydrogenase E1 component: OGDH, OGDHL; dihydrolipoyl dehydrogenase: DLD; 2-oxoglutarate dehydrogenase E2 component (dihydrolipoamide succinyltransferase): DLST.
  D-Glutamate <=> D-Glutamine. D-Glutamine + H2O <=> D-Glutamate + Ammonia (R01579, EC 3.5.1.2). Catalysed by glutaminase: GLS.
  D-Glutamate <=> 5-Oxo-D-proline. D-Glutamate <=> 5-Oxo-D-proline + H2O (R01583, EC 4.2.1.48). Catalysed by D-glutamate cyclase: DGLUCY (129206948).
  trans,trans-Farnesyl diphosphate <=> Squalene. 2 trans,trans-Farnesyl diphosphate + NADPH + H+ <=> Squalene + 2 Diphosphate + NADP+ (R06223, EC 2.5.1.21). Catalysed by farnesyl-diphosphate farnesyltransferase: FDFT1.
  Lanosterol <=> 4,4-Dimethyl-5alpha-cholesta-8,14,24-trien-3beta-ol. Lanosterol + 6 Reduced ferredoxin + 6 H+ + 3 Oxygen <=> 4,4-Dimethyl-5alpha-cholesta-8,14,24-trien-3beta-ol + Formate + 6 Oxidized ferredoxin + 4 H2O (R12323, EC 1.14.15.36). Catalysed by sterol 14alpha-demethylase: 129203370.
  Zymosterol <=> 5alpha-Cholesta-7,24-dien-3beta-ol (R04804, EC 5.3.3.5). Catalysed by cholestenol Delta-isomerase: EBP.
  Desmosterol <=> Cholesterol. Cholesterol + NADP+ <=> Desmosterol + H+ + NADPH (R01457, EC 1.3.1.72). Catalysed by Delta24-sterol reductase: DHCR24.
  7-Dehydrodesmosterol <=> 7-Dehydrocholesterol. 7-Dehydrodesmosterol + NADPH + H+ <=> 7-Dehydrocholesterol + NADP+ (R07507, EC 1.3.1.72). Catalysed by Delta24-sterol reductase: DHCR24.
  Lathosterol <=> 5alpha-Cholesta-7,24-dien-3beta-ol. Lathosterol + NADP+ <=> 5alpha-Cholesta-7,24-dien-3beta-ol + NADPH + H+ (R05703, EC 1.3.1.72). Catalysed by Delta24-sterol reductase: DHCR24.
  2-Methylpropanoyl-CoA <=> 2-Methylprop-2-enoyl-CoA. 2-Methylpropanoyl-CoA + Acceptor <=> 2-Methylprop-2-enoyl-CoA + Reduced acceptor (R02661, EC 1.3.8.1, 1.3.8.5, 1.3.8.7). Catalysed by butyryl-CoA dehydrogenase: ACADS; acyl-CoA dehydrogenase: 129197047, ACADM; short-chain 2-methylacyl-CoA dehydrogenase: ACADSB.
  2-Methylprop-2-enoyl-CoA <=> (S)-3-Hydroxyisobutyryl-CoA. 2-Methylprop-2-enoyl-CoA + H2O <=> (S)-3-Hydroxyisobutyryl-CoA (R04224, EC 4.2.1.17). Catalysed by enoyl-CoA hydratase: ECHS1; enoyl-CoA hydratase / 3-hydroxyacyl-CoA dehydrogenase / 3,2-trans-enoyl-CoA isomerase: EHHADH; enoyl-CoA hydratase / long-chain 3-hydroxyacyl-CoA dehydrogenase: HADHA.
  (S)-3-Hydroxyisobutyryl-CoA <=> (S)-3-Hydroxyisobutyrate. (S)-3-Hydroxyisobutyryl-CoA + H2O <=> CoA + (S)-3-Hydroxyisobutyrate (R05064, EC 3.1.2.4). Catalysed by 3-hydroxyisobutyryl-CoA hydrolase: HIBCH.
  (S)-3-Hydroxyisobutyrate <=> (S)-Methylmalonate semialdehyde. (S)-3-Hydroxyisobutyrate + NAD+ <=> (S)-Methylmalonate semialdehyde + NADH + H+ (R05066, EC 1.1.1.31). Catalysed by 3-hydroxyisobutyrate dehydrogenase: HIBADH (129202567).
  (S)-Methylmalonate semialdehyde <=> Propanoyl-CoA. (S)-Methylmalonate semialdehyde + CoA + NAD+ <=> Propanoyl-CoA + CO2 + NADH + H+ (R00935, EC 1.2.1.27). Catalysed by malonate-semialdehyde dehydrogenase (acetylating) / methylmalonate-semialdehyde dehydrogenase: ALDH6A1.
  (S)-Methylmalonate semialdehyde <=> Methylmalonate. (S)-Methylmalonate semialdehyde + NAD+ + H2O <=> Methylmalonate + NADH + H+ (R03869, EC 1.2.1.3). Catalysed by aldehyde dehydrogenase family 9 member A1: ALDH9A1; aldehyde dehydrogenase family 7 member A1: ALDH7A1.
  (S)-Methylmalonate semialdehyde <=> Methylmalonate. Methylmalonate + Hydrogen peroxide <=> (S)-Methylmalonate semialdehyde + Oxygen + H2O (R03871, EC 1.2.3.1). Catalysed by aldehyde oxidase: 129207996.
  (S)-Methylmalonate semialdehyde <=> L-3-Aminoisobutanoate. L-3-Aminoisobutanoate + 2-Oxoglutarate <=> (S)-Methylmalonate semialdehyde + L-Glutamate (R04188, EC 2.6.1.22). Catalysed by 4-aminobutyrate aminotransferase / (S)-3-amino-2-methylpropionate transaminase: ABAT.
  (9Z,12Z,15Z)-Octadecatrienoic acid <=> Phosphatidylcholine. Phosphatidylcholine + H2O <=> 1-Acyl-sn-glycero-3-phosphocholine + (9Z,12Z,15Z)-Octadecatrienoic acid (R07859, EC 3.1.1.4). Catalysed by secretory phospholipase A2: 129196267, PLA2G12A (129206009), PLA2G12B (129209012), PLA2G10 (129213235), PLA2G3 (129213723), PLA2G1B (129213783), 129215945; phospholipase B1, membrane-associated: PLB1 (129204558); cytosolic phospholipase A2: 129206792, 129206922; calcium-independent phospholipase A2: PLA2G6 (129215870).
  Phosphatidylcholine <=> Phosphatidate. Phosphatidylcholine + H2O <=> Phosphatidate + Choline (R01310, EC 3.1.4.4). Catalysed by phospholipase D1/2: PLD1 (129209850); phospholipase D3/4: PLD3 (129198645), PLD4 (129207489).
  Phosphatidylcholine <=> Phosphatidylserine. Phosphatidylcholine + L-Serine <=> Phosphatidylserine + Choline (R07377). Catalysed by phosphatidylserine synthase 1: PTDSS1 (129202221).
  L-Phenylalanine <=> Phenylpyruvate. L-Phenylalanine + H2O + Oxygen <=> Phenylpyruvate + Ammonia + Hydrogen peroxide (R00689, EC 1.4.3.2). Catalysed by L-amino-acid oxidase: IL4I1.
  3-Fumarylpyruvate <=> Fumarate + Pyruvate. 3-Fumarylpyruvate + H2O <=> Fumarate + Pyruvate (R01085, EC 3.7.1.5). Catalysed by acylpyruvate hydrolase: FAHD1 (129213515).
  Gentisate aldehyde <=> 2,5-Dihydroxybenzoate. 2,5-Dihydroxybenzoate + Hydrogen peroxide <=> Gentisate aldehyde + Oxygen + H2O (R02657, EC 1.2.3.1). Catalysed by aldehyde oxidase: 129207996.
  L-Phenylalanine <=> Phenethylamine. L-Phenylalanine <=> Phenethylamine + CO2 (R00699, EC 4.1.1.28). Catalysed by aromatic-L-amino-acid/L-tryptophan decarboxylase: DDC.
  L-Phenylalanine <=> L-Tyrosine. Tetrahydrobiopterin + L-Phenylalanine + Oxygen <=> Dihydrobiopterin + L-Tyrosine + H2O (R01795, EC 1.14.16.1). Catalysed by phenylalanine-4-hydroxylase: PAH (129196214).
  L-Tyrosine + 3,4-Dihydroxy-L-phenylalanine <=> Dopaquinone. 3,4-Dihydroxy-L-phenylalanine + L-Tyrosine + Oxygen <=> Dopaquinone + 3,4-Dihydroxy-L-phenylalanine + H2O (R02078, EC 1.14.18.1). Catalysed by tyrosinase: TYR.
  4-Coumaryl alcohol <=> p-Hydroxyphenyl lignin (R04007, EC 1.11.1.7). Catalysed by peroxiredoxin 6: PRDX6 (129209499).
  Coniferyl alcohol <=> Guaiacyl lignin (R02596, EC 1.11.1.7). Catalysed by peroxiredoxin 6: PRDX6.
  Sinapyl alcohol <=> Syringyl lignin (R03919, EC 1.11.1.7). Catalysed by peroxiredoxin 6: PRDX6.
  cis-Aconitate <=> Itaconate. cis-Aconitate <=> Itaconate + CO2 (R02243, EC 4.1.1.6). Catalysed by aconitate decarboxylase: ACOD1 (129206577), 129211910.
  Citrate <=> beta-Citryl-L-glutamate. ATP + Citrate + L-Glutamate <=> ADP + Orthophosphate + beta-Citryl-L-glutamate (R10677, EC 6.3.1.17). Catalysed by beta-citrylglutamate/N-acetylaspartylglutamate synthase: RIMKLB (129208679).
  3-Phospho-D-glyceroyl phosphate <=> 2,3-Bisphospho-D-glycerate (R01662, EC 5.4.2.4). Catalysed by bisphosphoglycerate/phosphoglycerate mutase: BPGM.
  2,3-Bisphospho-D-glycerate <=> 3-Phospho-D-glycerate. 2,3-Bisphospho-D-glycerate + Protein histidine <=> 3-Phospho-D-glycerate + Protein N(tau)-phospho-L-histidine (R01516, EC 5.4.2.11). Catalysed by bisphosphoglycerate/phosphoglycerate mutase: BPGM.
  2,3-Bisphospho-D-glycerate <=> 2-Phospho-D-glycerate. 2,3-Bisphospho-D-glycerate + H2O <=> 2-Phospho-D-glycerate + Orthophosphate (R09532, EC 3.1.3.80). Catalysed by multiple inositol-polyphosphate phosphatase / 2,3-bisphosphoglycerate 3-phosphatase: MINPP1 (129208467).
  D-Ribulose 5-phosphate <=> D-Ribulose. ATP + D-Ribulose <=> ADP + D-Ribulose 5-phosphate (R01526, EC 2.7.1.47). Catalysed by D-ribulokinase: FGGY (129209719).
  GTP <=> GMP. GTP + H2O <=> GMP + Diphosphate (R00426, EC 3.6.1.9). Catalysed by ectonucleotide pyrophosphatase/phosphodiesterase family member 1/3: ENPP1, ENPP3.
  GMP <=> GDP. GDP + H2O <=> GMP + Orthophosphate (R00328, EC 3.6.1.5, 3.6.1.6). Catalysed by apyrase: ENTPD3, ENTPD1, ENTPD8, 129215403; ectonucleoside triphosphate diphosphohydrolase 5/6: ENTPD6 (129204819), ENTPD5 (129206934); ectonucleoside triphosphate diphosphohydrolase 4: ENTPD4 (129196674).
  GDP <=> GTP. GTP + H2O <=> GDP + Orthophosphate (R00335, EC 3.6.1.5). Catalysed by apyrase: ENTPD3, ENTPD1, ENTPD8, 129215403.
  GDP <=> GTP. GTP + Pyruvate <=> GDP + Phosphoenolpyruvate (R00430, EC 2.7.1.40). Catalysed by pyruvate kinase: PKM.
  GTP <=> 3',5'-Cyclic GMP. GTP <=> 3',5'-Cyclic GMP + Diphosphate (R00434, EC 4.6.1.1, 4.6.1.2). Catalysed by adenylate cyclase 1: ADCY1 (129202157); adenylate cyclase 2: ADCY2 (129203197); adenylate cyclase 3: ADCY3 (129204854); adenylate cyclase 5: ADCY5 (129208048); adenylate cyclase 6: ADCY6 (129197977); adenylate cyclase 7: ADCY7 (129212163); adenylate cyclase 8: ADCY8 (129203069); adenylate cyclase 9: ADCY9 (129213499); guanylate cyclase soluble subunit alpha: GUCY1A2 (129204355), GUCY1A1 (129206112); guanylate cyclase soluble subunit beta: GUCY1B1 (129205981), 129210175; heat-stable enterotoxin receptor: GUCY2C (129201724); atrial natriuretic peptide receptor 1: NPR1 (129197669); atrial natriuretic peptide receptor 2: NPR2 (129199741).
  3',5'-Cyclic GMP <=> GMP. 3',5'-Cyclic GMP + H2O <=> GMP (R01234, EC 3.1.4.17, 3.1.4.35). Catalysed by cGMP-inhibited 3',5'-cyclic phosphodiesterase B: PDE3B (129207290); dual 3',5'-cyclic-AMP and -GMP phosphodiesterase 11: PDE11A (129207912); calcium/calmodulin-dependent 3',5'-cyclic nucleotide phosphodiesterase: PDE1B (129198154), PDE1C (129203737), PDE1A (129207897); rod cGMP-specific 3',5'-cyclic phosphodiesterase subunit beta: PDE6B (129199395); cone cGMP-specific 3',5'-cyclic phosphodiesterase subunit alpha': PDE6C (129208798); retinal rod rhodopsin-sensitive cGMP 3',5'-cyclic phosphodiesterase subunit delta: PDE6D (129209821); retinal rod rhodopsin-sensitive cGMP 3',5'-cyclic phosphodiesterase subunit gamma: PDE6G (129214663); retinal cone rhodopsin-sensitive cGMP 3',5'-cyclic phosphodiesterase subunit gamma: PDE6H (129202475); high affinity cGMP-specific 3',5'-cyclic phosphodiesterase 9: PDE9A (129203026); cGMP-specific 3',5'-cyclic phosphodiesterase: PDE5A (129205616); cGMP-dependent 3',5'-cyclic phosphodiesterase: PDE2A (129197985); cAMP and cAMP-inhibited cGMP 3',5'-cyclic phosphodiesterase 10: PDE10A (129204006); cGMP-inhibited 3',5'-cyclic phosphodiesterase A: PDE3A (129206070).
  Guanine <=> GMP. GMP + Diphosphate <=> Guanine + 5-Phospho-alpha-D-ribose 1-diphosphate (R01229, EC 2.4.2.8). Catalysed by hypoxanthine phosphoribosyltransferase: HPRT1 (129211673), 129212432.
  Xanthine <=> Xanthosine 5'-phosphate. Xanthosine 5'-phosphate + Diphosphate <=> Xanthine + 5-Phospho-alpha-D-ribose 1-diphosphate (R02142, EC 2.4.2.8). Catalysed by hypoxanthine phosphoribosyltransferase: HPRT1, 129212432.
  Xanthosine 5'-phosphate <=> Xanthosine. Xanthosine 5'-phosphate + H2O <=> Xanthosine + Orthophosphate (R02719, EC 3.1.3.5). Catalysed by 5'-nucleotidase: NT5C1A, 129196771, NT5C1B, 129207592, NT5C2, NT5M, NT5C; 5'-nucleotidase: NT5E.
  1,7-Dimethylxanthine <=> 1,7-Dimethyluric acid. 1,7-Dimethylxanthine + Oxygen + H2O <=> 1,7-Dimethyluric acid + Hydrogen peroxide (R07977, EC 1.17.3.2). Catalysed by xanthine dehydrogenase/oxidase: XDH.
  dGTP <=> dGMP. dGTP + H2O <=> dGMP + Diphosphate (R01855, EC 3.6.1.-). Catalysed by XTP/dITP diphosphohydrolase: ITPA (129209678).
  Deoxyguanosine <=> dGMP. ATP + Deoxyguanosine <=> ADP + dGMP (R01967, EC 2.7.1.113). Catalysed by deoxycitidine/deoxyadenosine/deoxyguanosine kinase: DCK (129205647), 129212553.
  Deoxyguanosine <=> dGMP. dGMP + H2O <=> Deoxyguanosine + Orthophosphate (R01968, EC 3.1.3.5, 3.1.3.89). Catalysed by 5'-nucleotidase: NT5C1A, 129196771, NT5C1B, 129207592, NT5C2, NT5M, NT5C; 5'-deoxynucleotidase: HDDC2 (129205195); 5'-nucleotidase: NT5E.
  Tetrahydrofolate <=> 10-Formyltetrahydrofolate. 10-Formyltetrahydrofolate + NADP+ + H2O <=> Tetrahydrofolate + CO2 + NADPH + H+ (R00941, EC 1.5.1.6). Catalysed by formyltetrahydrofolate dehydrogenase: ALDH1L2 (129214590).
  5,10-Methylenetetrahydrofolate <=> 5-Methyltetrahydrofolate. 5-Methyltetrahydrofolate + NADP+ <=> 5,10-Methylenetetrahydrofolate + NADPH + H+ (R01224, EC 1.5.1.53). Catalysed by methylenetetrahydrofolate reductase (NADPH): MTHFR (129215732).
  Folinic acid <=> 5,10-Methenyltetrahydrofolate. ATP + Folinic acid + H+ <=> ADP + Orthophosphate + 5,10-Methenyltetrahydrofolate (R02301, EC 6.3.3.2). Catalysed by 5-formyltetrahydrofolate cyclo-ligase: MTHFS (129210883).
  Tetrahydrofolate <=> 10-Formyltetrahydrofolate. L-Methionyl-tRNA + 10-Formyltetrahydrofolate <=> Tetrahydrofolate + N-Formylmethionyl-tRNA (R03940, EC 2.1.2.9). Catalysed by methionyl-tRNA formyltransferase: MTFMT (129210644).
  Tetrahydrofolate <=> 5,10-Methenyltetrahydrofolate. 5'-Phosphoribosylglycinamide + 5,10-Methenyltetrahydrofolate + H2O <=> 5'-Phosphoribosyl-N-formylglycinamide + Tetrahydrofolate (R04326, EC 2.1.2.2). Catalysed by phosphoribosylamine--glycine ligase / phosphoribosylglycinamide formyltransferase / phosphoribosylformylglycinamidine cyclo-ligase: GART.
  L-Methionine <=> 4-Methylthio-2-oxobutanoic acid. L-Methionine + H2O + Oxygen <=> 4-Methylthio-2-oxobutanoic acid + Ammonia + Hydrogen peroxide (R00648, EC 1.4.3.2). Catalysed by L-amino-acid oxidase: IL4I1.
